AGORA2 Streptococcus mutans TCI 256: Butanoate metabolism
Organism: Streptococcus mutans TCI 256
5 reactions and 9 genes.

reaction | equation | compartment | EC | gene rule | PMID
ACLDC: acetolactate decarboxylase | (S)-2-Acetolactate + proton → (R)-Acetoin + Carbon dioxide | cytosol | 4.1.1.5 | budA or KAU_RS0106485 | -
ACTNDH: acetoin dehydrogenase complex | (R)-Acetoin + Coenzyme A + Nicotinamide adenine dinucleotide ⇌ Acetaldehyde + Acetyl-CoA + proton + Nicotinamide adenine dinucleotide - reduced | cytosol | 2.3.1.190 | KAU_RS0100570 and KAU_RS0100575 and KAU_RS0100580 and KAU_RS0100585 | -
BTDD_RR: R R butanediol dehydrogenase | R R 2 3 Butanediol + Nicotinamide adenine dinucleotide ⇌ (R)-Acetoin + proton + Nicotinamide adenine dinucleotide - reduced | cytosol | 1.1.1.4 | KAU_RS0105970 | -
ACOAD1: acyl-CoA dehydrogenase (butanoyl-CoA) | crotonoyl-CoA(4-) + proton + Nicotinamide adenine dinucleotide - reduced ⇌ Butanoyl-CoA + Nicotinamide adenine dinucleotide | cytosol | 1.3.8.1 | KAU_RS0104315 | -
SSALxr: succinate-semialdehyde dehydrogenase (NAD), reversible | Water + Nicotinamide adenine dinucleotide + Succinic semialdehyde ⇌ 2 proton + Nicotinamide adenine dinucleotide - reduced + Succinate | cytosol | 1.2.1.16, 1.2.1.24 | KAU_RS0109455 | -